Lactobacillus reuteri strain 114g (Tjmoutinho/Lactobacillus): Methane metabolism
Organism: Limosilactobacillus reuteri
3 reactions and 4 genes.
The model file names no subsystems; reactions are grouped by the subsystem or pathway that their identifiers have in BiGG, VMH, KEGG or MetaCyc, so a group may be only a fragment of its pathway.

- D-arabino-6-Phospho-hex-3-ulose <-> D-fructose-6-phosphate in the cytosol. D-arabino-hex-3-ulose-6-phosphate isomerase (EC 5.3.1.27), encoded by 1598_._326_._peg_._161.
- ATP + D-fructose-6-phosphate <-> ADP + H+ + D-fructose-1,6-bisphosphate in the cytosol. ATP:D-fructose-6-phosphate 1-phosphotransferase (EC 2.7.1.11), encoded by 1598_._326_._peg_._1262 or 1598_._326_._peg_._437.
- D-fructose-1,6-bisphosphate <-> Glycerone-phosphate + Glyceraldehyde3-phosphate in the cytosol. D-fructose-1,6-bisphosphate D-glyceraldehyde-3-phosphate-lyase (glycerone-phosphate-forming) (EC 4.1.2.13), encoded by 1598_._326_._peg_._1539.

Genes: 1598_._326_._peg_._1262, 1598_._326_._peg_._437, 1598_._326_._peg_._1539, 1598_._326_._peg_._161